261299.0 (lanl/friendlyNets): Fatty acid biosynthesis
Organism: Intestinibacter bartlettii
23 reactions and 9 genes.
The model file names no subsystems; reactions are grouped by the subsystem or pathway that their identifiers have in BiGG, VMH, KEGG or MetaCyc, so a group may be only a fragment of its pathway.

1. (3R)-3-Hydroxybutanoyl-[acyl-carrier-protein] hydro-lyase, EC 2.3.1.85, 2.3.1.86, 4.2.1.58
   (R)-3-Hydroxyoctanoyl-[acyl-carrier protein] <=> (2E)-Octenoyl-[acp] + H2O  (cytosol)
   Genes: UWO81807.1

2. (3R)-3-Hydroxybutanoyl-[acyl-carrier-protein] hydro-lyase, EC 4.2.1.58
   (R)-3-Hydroxybutanoyl-[acyl-carrier protein] <=> But-2-enoyl-[acyl-carrier protein] + H2O  (cytosol)
   Genes: UWO81807.1

3. (3R)-3-Hydroxypalmitoyl-[acyl-carrier-protein] hydro-lyase, EC 2.3.1.85, 2.3.1.86, 4.2.1.59
   HMA <=> (2E)-Tetradecenoyl-[acp] + H2O  (cytosol)
   Genes: UWO81807.1

4. (3R)-3-Hydroxypalmitoyl-[acyl-carrier-protein]:NADP+ oxidoreductase, EC 1.1.1.100, 2.3.1.85, 2.3.1.86
   R-3-hydroxypalmitoyl-acyl-carrierprotein- + NADP <=> 3-oxohexadecanoyl-acp + NADPH  (cytosol)
   Genes: UWO81804.1

5. (3R)-3-Hydroxydodecanoyl-[acyl-carrier-protein]:NADP+ oxidoreductase, EC 1.1.1.100, 2.3.1.85, 2.3.1.86
   D-3-Hydroxydodecanoyl-[acp] + NADP <=> NADPH + 3-oxododecanoyl-acp  (cytosol)
   Genes: UWO81804.1

6. (3R)-3-Hydroxydecanoyl-[acyl-carrier-protein]:NADP+ oxidoreductase, EC 1.1.1.100, 2.3.1.85, 2.3.1.86
   (R)-3-Hydroxydecanoyl-[acyl-carrier protein] + NADP <=> 3-oxodecanoyl-acp + NADPH + H+  (cytosol)
   Genes: UWO81804.1

7. (3R)-3-Hydroxyhexanoyl-[acyl-carrier-protein]:NADP+ oxidoreductase, EC 1.1.1.100, 2.3.1.85, 2.3.1.86
   D-3-Hydroxyhexanoyl-[acp] + NADP <=> NADPH + 3-Oxohexanoyl-[acp]  (cytosol)
   Genes: UWO81804.1

8. (3R)-3-Hydroxybutanoyl-[acyl-carrier-protein] hydro-lyase, EC 2.3.1.85, 2.3.1.86, 4.2.1.58
   D-3-Hydroxyhexanoyl-[acp] <=> (2E)-Hexenoyl-[acp] + H2O  (cytosol)
   Genes: UWO81807.1

9. (3R)-3-Hydroxybutanoyl-[acyl-carrier protein]:NADP+ oxidoreductase, EC 1.1.1.100, 2.3.1.85, 2.3.1.86
   NADP + (R)-3-Hydroxybutanoyl-[acyl-carrier protein] <=> NADPH + Acetoacetyl-ACP  (cytosol)
   Genes: UWO81804.1

10. (3R)-3-Hydroxytetradecanoyl-[acyl-carrier-protein]:NADP+ oxidoreductase, EC 1.1.1.100, 2.3.1.85, 2.3.1.86
   NADP + HMA <=> NADPH + 3-oxotetradecanoyl-acp  (cytosol)
   Genes: UWO81804.1

11. (3R)-3-Hydroxybutanoyl-[acyl-carrier-protein] hydro-lyase, EC 2.3.1.85, 2.3.1.86, 4.2.1.58
   D-3-Hydroxydodecanoyl-[acp] <=> (2E)-Dodecenoyl-[acp] + H2O  (cytosol)
   Genes: UWO81807.1

12. Acetyl-CoA:carbon-dioxide ligase (ADP-forming), EC 6.4.1.2
   ATP + Acetyl-CoA + H2CO3 => ADP + Phosphate + H+ + Malonyl-CoA  (cytosol)
   Genes: UWO81810.1 or UWO81809.1

13. Malonyl-CoA:[acyl-carrier-protein] S-malonyltransferase, EC 2.3.1.39, 2.3.1.85, 2.3.1.86
   H+ + Malonyl-CoA + ACP <=> CoA + Malonyl-acyl-carrierprotein-  (cytosol)
   Genes: UWO81803.1 or UWO81801.1 or UWO81929.1

14. butyryl-[acyl-carrier protein]:malonyl-[acyl-carrier-protein] C-acyltransferase (decarboxylating), EC 2.3.1.179, 2.3.1.180, 2.3.1.41
   Butyryl-ACP + Malonyl-acyl-carrierprotein- => 3-Oxohexanoyl-[acp] + CO2 + ACP  (cytosol)
   Genes: UWO81805.1

15. acetyl-CoA:[acyl-carrier-protein] S-acetyltransferase, EC 2.3.1.179, 2.3.1.180, 2.3.1.38
   Acetyl-CoA + ACP <=> CoA + Acetyl-ACP  (cytosol)
   Genes: UWO81801.1 or UWO81929.1

16. Acyl-[acyl-carrier-protein]:malonyl-[acyl-carrier-protein] C-acyltransferase (decarboxylating), EC 2.3.1.179, 2.3.1.180, 2.3.1.41
   Acetyl-ACP + Malonyl-acyl-carrierprotein- => CO2 + Acetoacetyl-ACP + ACP  (cytosol)
   Genes: UWO81805.1

17. hexanoyl-[acyl-carrier protein]:malonyl-[acyl-carrier-protein] C-acyltransferase (decarboxylating), EC 2.3.1.179, 2.3.1.180, 2.3.1.41
   Hexanoyl-ACP + H+ + Malonyl-acyl-carrierprotein- => 3-oxooctanoyl-acp + CO2 + ACP  (cytosol)
   Genes: UWO81805.1

18. (3R)-3-Hydroxyoctanoyl-[acyl-carrier-protein]:NADP+ oxidoreductase, EC 1.1.1.100, 2.3.1.85, 2.3.1.86
   NADP + (R)-3-Hydroxyoctanoyl-[acyl-carrier protein] <=> NADPH + H+ + 3-oxooctanoyl-acp  (cytosol)
   Genes: UWO81804.1

19. FabH, EC 2.3.1.180
   Acetyl-CoA + Malonyl-acyl-carrierprotein- => Acetoacetyl-ACP + CoA + CO2  (cytosol)
   Genes: UWO81800.1

20. Decanoyl-[acyl-carrier protein]:malonyl-[acyl-carrier-protein] C-acyltransferase (decarboxylating), EC 2.3.1.179, 2.3.1.180, 2.3.1.41
   Decanoyl-ACP + Malonyl-acyl-carrierprotein- => 3-oxododecanoyl-acp + CO2 + ACP  (cytosol)
   Genes: UWO81805.1

21. dodecanoyl-[acyl-carrier-protein]:malonyl-[acyl-carrier-protein] C-acyltransferase (decarboxylating), EC 2.3.1.179, 2.3.1.180, 2.3.1.41
   Dodecanoyl-ACP + Malonyl-acyl-carrierprotein- => 3-oxotetradecanoyl-acp + CO2 + ACP  (cytosol)
   Genes: UWO81805.1

22. Tetradecanoyl-[acyl-carrier protein]:malonyl-[acyl-carrier-protein] C-acyltransferase (decarboxylating), EC 2.3.1.179, 2.3.1.180, 2.3.1.41
   Myristoyl-ACP + Malonyl-acyl-carrierprotein- => CO2 + 3-oxohexadecanoyl-acp + ACP  (cytosol)
   Genes: UWO81805.1

23. Octanoyl-[acyl-carrier protein]:malonyl-[acyl-carrier-protein] C-acyltransferase (decarboxylating), EC 2.3.1.179, 2.3.1.180, 2.3.1.41
   Octanoyl-ACP + Malonyl-acyl-carrierprotein- => CO2 + 3-oxodecanoyl-acp + ACP  (cytosol)
   Genes: UWO81805.1